Lactobacillus rhamnosus strain 944_LRHA (Tjmoutinho/Lactobacillus): Phenylalanine, tyrosine and tryptophan biosynthesis
Organism: Lacticaseibacillus rhamnosus
6 reactions and 7 genes.
The model file names no subsystems; reactions are grouped by the subsystem or pathway that their identifiers have in BiGG, VMH, KEGG or MetaCyc, so a group may be only a fragment of its pathway.

reaction | equation | compartment | EC | gene rule | PMID
L-arogenate:2-oxoglutarate aminotransferase | Oxaloacetate + Pretyrosine <=> L-Aspartate + Prephenate | cytosol | 2.6.1.57, 2.6.1.78 | 47715__SBML_DOTuSBML_DOT__peg_._110 or 47715__SBML_DOTuSBML_DOT__peg_._1293 | -
N-(5-Phospho-D-ribosyl)anthranilate:pyrophosphate phosphoribosyl-transferase | Anthranilate + PRPP => PPi + H+ + N-5-phosphoribosyl-anthranilate | cytosol | 2.4.2.18 | 47715__SBML_DOTuSBML_DOT__peg_._1405 | -
N-(5-Phospho-beta-D-ribosyl)anthranilate ketol-isomerase | N-5-phosphoribosyl-anthranilate <=> 1-(2-carboxyphenylamino)-1-deoxyribulose 5-phosphate | cytosol | 5.3.1.24 | 47715__SBML_DOTuSBML_DOT__peg_._1403 | -
1-(2-Carboxyphenylamino)-1-deoxy-D-ribulose-5-phosphate carboxy-lyase(cyclizing) | H+ + 1-(2-carboxyphenylamino)-1-deoxyribulose 5-phosphate => H2O + CO2 + Indoleglycerol phosphate | cytosol | 4.1.1.48 | 47715__SBML_DOTuSBML_DOT__peg_._1404 | -
(1S,2R)-1-C-(indol-3-yl)glycerol 3-phosphate D-glyceraldehyde-3-phosphate-lyase | Indoleglycerol phosphate <=> Glyceraldehyde3-phosphate + indol | cytosol | 4.1.2.8, 4.2.1.20 | 47715__SBML_DOTuSBML_DOT__peg_._1401 and 47715__SBML_DOTuSBML_DOT__peg_._1402 | -
L-serine hydro-lyase (adding indole; L-tryptophan-forming) | L-Serine + indol => H2O + L-Tryptophan | cytosol | 4.2.1.122, 4.2.1.20 | 47715__SBML_DOTuSBML_DOT__peg_._1401 and 47715__SBML_DOTuSBML_DOT__peg_._1402 | -

Genes: 47715__SBML_DOTuSBML_DOT__peg_._1401, 47715__SBML_DOTuSBML_DOT__peg_._1402, 47715__SBML_DOTuSBML_DOT__peg_._110, 47715__SBML_DOTuSBML_DOT__peg_._1293, 47715__SBML_DOTuSBML_DOT__peg_._1403, 47715__SBML_DOTuSBML_DOT__peg_._1405, 47715__SBML_DOTuSBML_DOT__peg_._1404